Organism: Homo sapiens
Category: Metabolic

Description:
A triglyceride (TG, triacylglycerol, TAG, or triacylglyceride) is an ester derived from glycerol and three fatty acids. Triglycerides are the main constituents of body fat in humans and other animals, as well as vegetable fat. They are also present in the blood to enable the bidirectional transference of adipose fat and blood glucose from the liver, and are a major component of human skin oils. (Wikipedia) De novo biosynthesis of triglycerides is also known as the phosphatidic acid pathway, and it is mainly associated with the liver and adipose tissue. All membrane-localized enzymes are coloured dark green in the image. First, dihydroxyacetone phosphate (or glycerone phosphate) from glycolysis is used by the cytosolic enzyme glycerol-3-phosphate dehydrogenase [NAD(+)] to synthesize sn-glycerol 3-phosphate. Second, the mitochondrial outer membrane enzyme glycerol-3-phosphate acyltransferase esterifies an acyl-group to the sn-1 position of sn-glycerol 3-phosphate to form 1-acyl-sn-glycerol 3-phosphate (lysophosphatidic acid or LPA). The next three steps are localized to the endoplasmic reticulum membrane. The enzyme 1-acyl-sn-glycerol-3-phosphate acyltransferase converts LPA into phosphatidic acid (1,2-diacyl-sn-glycerol 3-phosphate) by esterifying an acyl-group to the sn-2 position of the glycerol backbone. Next, magnesium-dependent phosphatidate phosphatase catalyzes the conversion of phosphatidic acid into diacylglycerol. Last, the enzyme diacylglycerol O-acyltransferase synthesizes triacylglycerol from diacylglycerol and a fatty acyl-CoA.

Proteins:
Glycerol-3-phosphate acyltransferase 1, mitochondrial (GPAM, Q9HCL2); Glycerol-3-phosphate dehydrogenase [NAD(+)], cytoplasmic (GPD1, P21695); 1-acyl-sn-glycerol-3-phosphate acyltransferase alpha (AGPAT1, Q99943); Diacylglycerol O-acyltransferase 1 (DGAT1, O75907); Phosphatidate phosphatase LPIN1 (LPIN1, Q14693)

Metabolites:
Clupanodonoyl-CoA; Coenzyme A; DG(18:2(9Z,12Z)/18:0/0:0); Dihydroxyacetone phosphate; Glycerol 3-phosphate; Hydrogen Ion; LPA(18:2(9Z,12Z)/0:0); Linoleoyl-CoA; NAD; NADH; PA(18:2(9Z,12Z)/18:0); Phosphate; Stearoyl-CoA; TG(18:2(9Z,12Z)/18:0/22:5(7Z,10Z,13Z,16Z,19Z)); Water

Reactions:
1. NADH + Dihydroxyacetone phosphate + Hydrogen Ion => NAD + Glycerol 3-phosphate; catalysed by Glycerol-3-phosphate dehydrogenase [NAD(+)], cytoplasmic (GPD1)
2. Linoleoyl-CoA + Glycerol 3-phosphate => Coenzyme A + LPA(18:2(9Z,12Z)/0:0); catalysed by Glycerol-3-phosphate acyltransferase 1, mitochondrial (GPAM)
3. Stearoyl-CoA + LPA(18:2(9Z,12Z)/0:0) => Coenzyme A + PA(18:2(9Z,12Z)/18:0); catalysed by 1-acyl-sn-glycerol-3-phosphate acyltransferase alpha (AGPAT1)
4. Water + PA(18:2(9Z,12Z)/18:0) => DG(18:2(9Z,12Z)/18:0/0:0) + Phosphate; catalysed by Phosphatidate phosphatase LPIN1 (LPIN1)
5. Clupanodonoyl-CoA + DG(18:2(9Z,12Z)/18:0/0:0) => Coenzyme A + TG(18:2(9Z,12Z)/18:0/22:5(7Z,10Z,13Z,16Z,19Z)); catalysed by Diacylglycerol O-acyltransferase 1 (DGAT1)

Linked pathways:
Glycolysis via Dihydroxyacetone phosphate

References:
PMID 18238778, PMID 21873652, PMID 16214399, PMID 8944226, PMID 24549054, PMID 7772607, PMID 14702039, PMID 17974005

Pathway: De Novo Triacylglycerol Biosynthesis TG(18:2(9Z,12Z)/18:0/22:5(7Z,10Z,13Z,16Z,19Z)) (SMP0024166, PW025041)